One subsystem of Generated by homology with MetaCyc database (JunGeng/Microbiota-D3), a genome-scale metabolic model of Alistipes putredinis DSM 17216: 3 reactions and 1 gene.

reaction | equation | compartment | EC | gene rule | PMID
geranyl pyrophosphate synthase;dimethylallyltransferase;geranylpyrophosphate synthase;geranyl diphosphate synthase;dimethylallyltranstransferase | dimethylallyl diphosphate + isopentenyl diphosphate → geranyl diphosphate + diphosphate | system | 2.5.1.1 | ALIPUT_RS03565 | -
farnesyl diphosphate synthase;omega,E,E-farnesyl diphosphate synthase;farnesyl pyrophosphate synthase | isopentenyl diphosphate + geranyl diphosphate → (2E,6E)-farnesyl diphosphate + diphosphate | system | 2.5.1.10 | ALIPUT_RS03565 | -
geranylgeranyl pyrophosphate synthase;geranylgeranyl diohosphate synthase;geranylgeranyl diphosphate synthase;omega,E,E,E-geranyl-geranyl diphosphate synthase;farnesyltranstransferase;fusicoccadiene synthase | isopentenyl diphosphate + (2E,6E)-farnesyl diphosphate → geranylgeranyl diphosphate + diphosphate | system | 2.5.1.29 | ALIPUT_RS03565 | -

Subsystem: stellatic acid biosynthesis